One subsystem of Lactobacillus brevis (jmcamza/biotech-strains-gems), a genome-scale metabolic model of Levilactobacillus brevis: 6 reactions and 6 genes.
The model file names no subsystems; reactions are grouped by the subsystem or pathway that their identifiers have in BiGG, VMH, KEGG or MetaCyc, so a group may be only a fragment of its pathway.

1. Calcium transport via ABC system, EC 3.6.3.8
   ATP [cytosol] + H2O [cytosol] + Calcium [extracellular space] → ADP [cytosol] + Calcium [cytosol] + H+ [cytosol] + Phosphate [cytosol]
   Genes: WP_065201349.1

2. Cytochrome oxidase bo3 (ubiquinol-8: 4 protons) (periplasm)
   4 H+ [cytosol] + 0.5 O2 [cytosol] + Ubiquinol-8 [cytosol] → H2O [cytosol] + Ubiquinone-8 [cytosol] + 4 H+ [periplasm]

3. NADPH Quinone Reductase (Ubiquinone-8)
   H+ + NADPH + Ubiquinone-8 → NADP+ + Ubiquinol-8  (cytosol)
   Genes: WP_065201652.1

4. Pyruvate oxidase
   H2O + Pyruvate + Ubiquinone-8 → Acetate + CO2 + Ubiquinol-8  (cytosol)
   Genes: spxB [WP_021742514_1]

5. QRr
   H+ + NADPH + Ubiquinone → NADP+ + Ubiquinol  (cytosol)
   Genes: WP_065201652.1

6. Thioredoxin reductase (NADPH), EC 1.8.1.9
   H+ + NADPH + Oxidized thioredoxin → NADP+ + Reduced thioredoxin  (cytosol)
   Genes: trxA [WP_011667128_1] or trxB [WP_011667422_1] or DQN51_RS09510 [WP_035464415_1]

Genes: WP_065201349.1, WP_065201652.1, spxB, trxA, trxB, DQN51_RS09510

Subsystem: Oxidative Phosphorylation